Organism: Bos taurus
Category: Metabolite Pathway / Metabolic
Propagated by homology from SMP0015236

## Summary
Phosphatidylethanolamines (PE) are a class of phospholipids that incorporate a phosphoric acid headgroup into a diacylglycerol backbone. They are the second most abundant phospholipid in eukaryotic cell membranes, and contrary to phosphatidylcholine, it is concentrated with phosphatidylserine in the cell membrane's inner leaflet. In the visualization, all enzymes that are dark green in colour are membrane-localized. The first pathway synthesizes phosphatidylethanolamine from ethanolamine via the Kennedy pathway. First, the cytosol-localized enzyme choline/ethanolamine kinase catalyzes the conversion of choline into phosphocholine. Second, choline-phosphate cytidylyltransferase, localized to the endoplasmic reticulum membrane, catalyzes the conversion of phosphocholine to CDP-choline. Last, choline/ethanolaminephosphotransferase catalyzes phosphatidylcholine biosynthesis from CDP-choline. It requires either magnesium or manganese ions as cofactors. Phosphatidylethanolamine is also synthesized from phosphatidylserine at the mitochondrial inner membrane by phosphatidylserine decarboxylase. Phosphatidylserine, itself, is synthesized using a base-exchange reaction with phosphatidylcholine. This reaction is catalyzed by phosphatidylserine synthase which is located in the endoplasmic reticulum membrane.

## Proteins
Phosphatidylserine decarboxylase proenzyme, mitochondrial (PISD, Q58DH2); Ethanolamine-phosphate cytidylyltransferase (PCYT2, Q5EA75); Choline kinase alpha (CHKA, F1MI39); Phosphatidylserine synthase 1 (PTDSS1, Q2KHY9); Ethanolaminephosphotransferase 1 (SELENOI, Q17QM4)

## Metabolites
Adenosine diphosphate; Adenosine triphosphate; CDP-Ethanolamine; Carbon dioxide; Choline; Cytidine monophosphate; Cytidine triphosphate; DG(18:1(11Z)/18:1(9Z)/0:0); Ethanolamine; Hydrogen Ion; L-Serine; O-Phosphoethanolamine; PC(18:1(11Z)/18:1(9Z)); PE(18:1(11Z)/18:1(9Z)); PS(18:1(11Z)/18:1(9Z)); Pyrophosphate

## Reactions and transport
1. PC(18:1(11Z)/18:1(9Z)) + L-Serine => Choline + PS(18:1(11Z)/18:1(9Z)); enzyme: Phosphatidylserine synthase 1 (PTDSS1); EC 2.7.8.-
2. Transport: PS(18:1(11Z)/18:1(9Z)) [Endoplasmic Reticulum Membrane] => PS(18:1(11Z)/18:1(9Z)) [Mitochondrial Inner Membrane]
3. PS(18:1(11Z)/18:1(9Z)) => PE(18:1(11Z)/18:1(9Z)) + Carbon dioxide; enzyme: Phosphatidylserine decarboxylase proenzyme, mitochondrial (PISD)
4. Transport: PE(18:1(11Z)/18:1(9Z)) [Endoplasmic Reticulum Membrane] => PE(18:1(11Z)/18:1(9Z)) [Mitochondrial Inner Membrane]
5. Ethanolamine + Adenosine triphosphate => Adenosine diphosphate + Hydrogen Ion + O-Phosphoethanolamine; enzyme: Choline kinase alpha (CHKA); EC 2.7.1.82
6. Cytidine triphosphate + O-Phosphoethanolamine => CDP-Ethanolamine + Pyrophosphate; enzyme: Ethanolamine-phosphate cytidylyltransferase (PCYT2); EC 2.7.7.14
7. CDP-Ethanolamine + DG(18:1(11Z)/18:1(9Z)/0:0) => Cytidine monophosphate + PE(18:1(11Z)/18:1(9Z)); enzyme: Ethanolaminephosphotransferase 1 (SELENOI)

## Linked pathways
Phosphatidylcholine Biosynthesis via PC(18:1(11Z)/18:1(9Z))

## References
PMID 19393038, PMID 16305752, PMID 6859873

Pathway: Phosphatidylethanolamine Biosynthesis PE(18:1(11Z)/18:1(9Z)) (SMP0082393, PW083411)